One subsystem of AGORA 1.03 Yokenella regensburgei ATCC 43003, a genome-scale metabolic model of Yokenella regensburgei ATCC 43003: 6 reactions and 6 genes.

1. (S)-3-Hydroxybutanoyl-coa[c] 3-epimerase
   (S)-3-hydroxybutanoyl-CoA(4-) ⇌ (R)-3-hydroxybutanoyl-CoA(4-)  (cytosol)
   Genes: (g.23117.CDS.301 or g.23117.CDS.4112) or (g.23117.CDS.301 or g.23117.CDS.4112)

2. Acetyl-CoA:butyrate-CoA transferase, EC 2.8.3.8
   Acetyl-CoA + butyrate → acetate + Butanoyl-CoA  (cytosol)

3. acyl-CoA dehydrogenase (butanoyl-CoA), EC 1.3.1.44, 1.3.1.9, 1.3.99.2
   crotonoyl-CoA(4-) + H+ + NADH ⇌ Butanoyl-CoA + NAD+  (cytosol)
   Genes: g.23117.CDS.2566

4. acyl-CoA dehydrogenase (butanoyl-CoA)
   Butanoyl-CoA + FAD → crotonoyl-CoA(4-) + FADH2  (cytosol)

5. succinate-semialdehyde dehydrogenase (NAD), reversible
   H2O + NAD+ + Succinic semialdehyde ⇌ 2 H+ + NADH + Succinate  (cytosol)
   Genes: g.23117.CDS.3731

6. succinate-semialdehyde dehydrogenase (NADP), reversible
   H2O + NADP+ + Succinic semialdehyde ⇌ 2 H+ + NADPH + Succinate  (cytosol)
   Genes: g.23117.CDS.3731 or g.23117.CDS.2733 or g.23117.CDS.1429

Genes: g.23117.CDS.301, g.23117.CDS.4112, g.23117.CDS.2566, g.23117.CDS.3731, g.23117.CDS.2733, g.23117.CDS.1429

Subsystem: Butanoate metabolism